One subsystem of AGORA2 Acinetobacter baumannii Ab33333, a genome-scale metabolic model of Acinetobacter baumannii Ab33333, version 2.01: 3 reactions and 3 genes.

reaction | equation | compartment | EC | gene rule | PMID
6, 7-Dihydropteridine Reductase | 6,7-dihydrobiopterin + H+ + NADH -> NAD+ + 5,6,7,8-tetrahydrobiopterin | cytosol | 1.5.1.34 | W9K_RS11035 or W9K_RS08210 | -
GTP Cyclohydrolase I | GTP + H2O -> 7,8-dihydroneopterin 3-triphosphate(4-) + Formate + H+ | cytosol | 3.5.4.16 | 1168590.3.1128_1.peg | -
NADPH:6, 7-Dihydropteridine Oxidoreductase Ec:1.5.1.34 | 6,7-dihydrobiopterin + H+ + NADPH -> NADP+ + 5,6,7,8-tetrahydrobiopterin | cytosol | - | W9K_RS11035 or W9K_RS08210 | -

Genes: W9K_RS11035, W9K_RS08210, 1168590.3.1128_1.peg

Subsystem: Tetrahydrobiopterin metabolism